# Cardiolipin Biosynthesis CL(i-13:0/21:0/23:0/23:0) (SMP0253081)

Organism: Homo sapiens
Category: Metabolite Pathway / Metabolic

## Description
Cardiolipin (CL) is an important component of the inner mitochondrial membrane where it constitutes about 20% of the total lipid composition. It is essential for the optimal function of numerous enzymes that are involved in mitochondrial energy metabolism (Wikipedia). Cardiolipin biosynthesis occurs mainly in the mitochondria, but there also exists an alternative synthesis route for CDP-diacylglycerol that takes place in the endoplasmic reticulum. This second route may supplement this pathway. All membrane-localized enzymes are coloured dark green in the image. First, dihydroxyacetone phosphate (or glycerone phosphate) from glycolysis is used by the cytosolic enzyme glycerol-3-phosphate dehydrogenase [NAD(+)] to synthesize sn-glycerol 3-phosphate. Second, the mitochondrial outer membrane enzyme glycerol-3-phosphate acyltransferase esterifies an acyl-group to the sn-1 position of sn-glycerol 3-phosphate to form 1-acyl-sn-glycerol 3-phosphate (lysophosphatidic acid or LPA). Third, the enzyme 1-acyl-sn-glycerol-3-phosphate acyltransferase converts LPA into phosphatidic acid (PA or 1,2-diacyl-sn-glycerol 3-phosphate) by esterifying an acyl-group to the sn-2 position of the glycerol backbone. PA is then transferred to the inner mitochondrial membrane to continue cardiolipin synthesis. Fourth, magnesium-dependent phosphatidate cytidylyltransferase catalyzes the conversion of PA into CDP-diacylglycerol. Fifth, CDP-diacylglycerol--glycerol-3-phosphate 3-phosphatidyltransferase synthesizes phosphatidylglycerophosphate (PGP). Sixth, phosphatidylglycerophosphatase and protein-tyrosine phosphatase dephosphorylates PGP to form phosphatidylglycerol (PG). Last, cardiolipin synthase catalyzes the synthesis of cardiolipin by transferring a phosphatidyl group from a second CDP-diacylglycerol to PG. It requires a divalent metal cation cofactor.

## References
PMID 16678169, PMID 21173190, PMID 22409430, PMID 16460752, PMID 24549054, PMID 7772607, PMID 14702039, PMID 17974005